Histidine metabolism in an organism or community that the file does not name
Subsystem of lane821s003040_bin.1.o (franciscozorrilla/soil_auxo), a genome-scale metabolic model of an organism or community that the file does not name. It holds 6 reactions and 6 genes.
The model file names no subsystems; reactions are grouped by the subsystem or pathway that their identifiers have in BiGG, VMH, KEGG or MetaCyc, so a group may be only a fragment of its pathway.

1. Histidinol-phosphatase, EC 3.1.3.15
   H2O + L-Histidinol phosphate → L-Histidinol + Phosphate  (cytosol)
   Genes: k141_138_flag_0_multi_837_8585_len_142147_94

2. Histidinol dehydrogenase, EC 1.1.1.23
   H2O + L-Histidinol + 2 NAD+ → 3 H+ + L-Histidine + 2 NADH  (cytosol)
   Genes: k141_140_flag_0_multi_1157_8536_len_189759_32

3. 1-(5-phosphoribosyl)-5-[(5-phosphoribosylamino)methylideneamino)imidazole-4-carboxamide isomerase, EC 5.3.1.16
   1-(5-Phosphoribosyl)-5-[(5-phosphoribosylamino)methylideneamino]imidazole-4-carboxamide ⇌ 5-[(5-phospho-1-deoxyribulos-1-ylamino)methylideneamino]-1-(5-phosphoribosyl)imidazole-4-carboxamide  (cytosol)
   Genes: k141_140_flag_0_multi_1157_8536_len_189759_29

4. Phosphoribosylpyrophosphate synthetase, EC 2.7.6.1
   ATP + Alpha-D-Ribose 5-phosphate ⇌ AMP + H+ + 5-Phospho-alpha-D-ribose 1-diphosphate  (cytosol)
   Genes: k141_54_flag_1_multi_1097_5139_len_54302_28

5. ATP phosphoribosyltransferase, EC 2.4.2.17
   ATP + 5-Phospho-alpha-D-ribose 1-diphosphate → Diphosphate + 1-(5-Phosphoribosyl)-ATP  (cytosol)
   Genes: k141_140_flag_0_multi_1157_8536_len_189759_33

6. Phosphoribosyl-ATP pyrophosphatase, EC 3.6.1.31
   H2O + 1-(5-Phosphoribosyl)-ATP → H+ + Diphosphate + 1-(5-Phosphoribosyl)-AMP  (cytosol)
   Genes: k141_140_flag_0_multi_1157_8536_len_189759_27

Genes: k141_140_flag_0_multi_1157_8536_len_189759_33, k141_140_flag_0_multi_1157_8536_len_189759_32, k141_138_flag_0_multi_837_8585_len_142147_94, k141_140_flag_0_multi_1157_8536_len_189759_27, k141_140_flag_0_multi_1157_8536_len_189759_29, k141_54_flag_1_multi_1097_5139_len_54302_28